Glycolysis/gluconeogenesis in Acinetobacter baumannii NIPH 528
Subsystem of AGORA2 Acinetobacter baumannii NIPH 528, a genome-scale metabolic model of Acinetobacter baumannii NIPH 528, version 2.01. It holds 25 reactions and 37 genes.

1. alcohol dehydrogenase (ethanol), EC 1.1.1.1, 1.1.1.71
   Ethanol + NAD+ <-> Acetaldehyde + H+ + NADH  (cytosol)
   Genes: F916_RS21835 or F916_RS13655 or F916_RS18495 or F916_RS15210 or F916_RS14970 or F916_RS16705

2. Aldehyde Dehydrogenase (Acetaldehyde, NAD), EC 1.2.1.3, 1.2.1.5
   Acetaldehyde + H2O + NAD+ -> Acetate + 2 H+ + NADH  (cytosol)
   Genes: F916_RS06505 or F916_RS15225 or F916_RS16760 or F916_RS16995 or F916_RS13945 or F916_RS11160 or F916_RS08790 or F916_RS09815

3. Acetyl Coenzyme A Synthetase, EC 6.2.1.1
   Acetate + ATP + CoA -> Acetyl-CoA + AMP + Diphosphate  (cytosol)
   Genes: F916_RS21205

4. pyruvate dehydrogenase (dihydrolipoamide) reversible, EC 2.3.1.12
   S-Acetyldihydrolipoamide + CoA <-> Acetyl-CoA + dihydrolipoamide  (cytosol)
   Genes: F916_RS21290 or F916_RS12990

5. pyruvate dehydrogenase (dihydrolipoamide dehydrogenase), EC 1.8.1.4
   dihydrolipoamide + NAD+ -> H+ + lipoamide + NADH  (cytosol)
   Genes: F916_RS19565 or F916_RS18410 or F916_RS12995

6. Thiamin diphosphate carboxylase
   Acetaldehyde + Thiamine diphosphate <-> Hydroxy ethyl Thiamin diphosphate  (cytosol)
   Genes: F916_RS16985

7. aldehyde dehydrogenase D glyceraldehyde NAD
   D-Glyceraldehyde + H2O + NAD+ -> D-glycerate + 2 H+ + NADH  (cytosol)
   Genes: F916_RS08790 or F916_RS09815 or F916_RS11160 or F916_RS13945 or F916_RS16995 or F916_RS15225 or F916_RS16760 or F916_RS06505

8. Enolase, EC 4.2.1.11
   D-Glycerate 2-phosphate <-> H2O + Phosphoenolpyruvate  (cytosol)
   Genes: 1217636.3.2050_3.peg

9. Pyruvate Kinase, EC 2.7.1.40
   ADP + H+ + Phosphoenolpyruvate -> ATP + Pyruvate  (cytosol)

10. L-Lactate Dehydrogenase, EC 1.1.1.27
   L-lactate + NAD+ <-> H+ + NADH + Pyruvate  (cytosol)
   Genes: F916_RS04625

11. phosphoenolpyruvate synthase, EC 2.7.9.2
   ATP + H2O + Pyruvate -> AMP + 2 H+ + Phosphoenolpyruvate + phosphate  (cytosol)
   Genes: F916_RS15545

12. fructose-1-phosphate kinase, EC 2.7.1.56
   ATP + D-Fructose 1-phosphate -> ADP + D-Fructose 1,6-bisphosphate + H+  (cytosol)
   Genes: unknown gene and F916_RS14555

13. Fructose-Bisphosphate Aldolase, EC 4.1.2.13
   D-Fructose 1,6-bisphosphate <-> Dihydroxyacetone phosphate + Glyceraldehyde 3-phosphate  (cytosol)
   Genes: 1217636.3.1635_5.peg

14. Triose-Phosphate Isomerase, EC 5.3.1.1
   Dihydroxyacetone phosphate <-> Glyceraldehyde 3-phosphate  (cytosol)
   Genes: 1217636.3.349_45.peg

15. Glyceraldehyde-3-Phosphate Dehydrogenase, EC 1.2.1.12, 1.2.1.59
   Glyceraldehyde 3-phosphate + NAD+ + phosphate <-> 3-Phospho-D-glyceroyl phosphate + H+ + NADH  (cytosol)
   Genes: 1217636.3.1212_11.peg or 1217636.3.504_13.peg

16. D-Glyceraldehyde-3-phosphate:NADP+ oxidoreductase(phosphorylating), EC 1.2.1.13, 1.2.1.59
   Glyceraldehyde 3-phosphate + NADP+ + phosphate <-> 3-Phospho-D-glyceroyl phosphate + H+ + NADPH  (cytosol)
   Genes: 1217636.3.2714_15.peg or 1217636.3.504_13.peg

17. Phosphoglycerate Kinase, EC 2.7.2.3
   3-Phospho-D-glycerate + ATP <-> 3-Phospho-D-glyceroyl phosphate + ADP  (cytosol)
   Genes: 1217636.3.1633_30.peg

18. Fructose-Bisphosphatase, EC 3.1.3.11
   D-Fructose 1,6-bisphosphate + H2O -> D-Fructose 6-phosphate + phosphate  (cytosol)
   Genes: 1217636.3.2775_8.peg

19. beta-D-Glucose 6-phosphate ketol-isomerase, EC 5.3.1.9
   beta-D-glucose 6-phosphate <-> D-Fructose 6-phosphate  (cytosol)
   Genes: F916_RS04600

20. Glucose-6-Phosphate Isomerase, EC 5.3.1.9
   D-Glucose 6-phosphate <-> D-Fructose 6-phosphate  (cytosol)
   Genes: 1217636.3.95_27.peg

21. Phosphoenolpyruvate Carboxykinase (GTP), EC 4.1.1.32
   GTP + Oxaloacetate -> CO2 + GDP + Phosphoenolpyruvate  (cytosol)
   Genes: 1217636.3.2850_21.peg

22. Phosphofructokinase, EC 2.7.1.11
   ATP + D-Tagatose 6-phosphate -> ADP + H+ + D-Tagatose 1,6-biphosphate  (cytosol)
   Genes: unknown gene and F916_RS14555

23. Phosphoglycerate Mutase, EC 5.4.2.1, 5.4.2.11, 5.4.2.12
   D-Glycerate 2-phosphate <-> 3-Phospho-D-glycerate  (cytosol)
   Genes: 1217636.3.258_34.peg

24. Phosphoglucomutase, EC 5.4.2.2, 5.4.2.5, 5.4.2.8
   D-Glucose 1-phosphate <-> D-Glucose 6-phosphate  (cytosol)
   Genes: F916_RS08440

25. alpha-D-Glucose 6-phosphate ketol-isomerase, EC 5.3.1.9
   D-Glucose 6-phosphate <-> beta-D-glucose 6-phosphate  (cytosol)
   Genes: F916_RS04600